Tyrosine metabolism in Sarcina nov ERR2230135
Subsystem of AGORA2 Sarcina nov ERR2230135, a genome-scale metabolic model of Sarcina nov ERR2230135, version 2.01. It holds 3 reactions and 9 genes.

- Nicotinamide adenine dinucleotide + Prephenate → 3-(4-hydroxyphenyl)pyruvate + Carbon dioxide + Nicotinamide adenine dinucleotide - reduced in the cytosol. prephenate dehydrogenase (EC 1.3.1.12), encoded by ERR2230135.contigs.RAST.CDS.633.
- 2-Oxoglutarate + L-tyrosine ⇌ 3-(4-hydroxyphenyl)pyruvate + L-glutamate in the cytosol. Tyrosine Transaminase (EC 2.6.1.1, 2.6.1.5, 2.6.1.57, 2.6.1.9), encoded by (ERR2230135.contigs.RAST.CDS.524 or ERR2230135.contigs.RAST.CDS.521 or ERR2230135.contigs.RAST.CDS.3450 or ERR2230135.contigs.RAST.CDS.1271 or ERR2230135.contigs.RAST.CDS.3161 or ERR2230135.contigs.RAST.CDS.2857 or ERR2230135.contigs.RAST.CDS.1163) or ERR2230135.contigs.RAST.CDS.524 or (ERR2230135.contigs.RAST.CDS.2940 and unknown gene).
- Nicotinamide adenine dinucleotide phosphate + Prephenate → 3-(4-hydroxyphenyl)pyruvate + Carbon dioxide + Nicotinamide adenine dinucleotide phosphate - reduced in the cytosol. PrephenateNADP+ oxidoreductase(decarboxylating) (EC 1.3.1.13), encoded by ERR2230135.contigs.RAST.CDS.633.

Genes: ERR2230135.contigs.RAST.CDS.633, ERR2230135.contigs.RAST.CDS.524, ERR2230135.contigs.RAST.CDS.521, ERR2230135.contigs.RAST.CDS.3450, ERR2230135.contigs.RAST.CDS.1271, ERR2230135.contigs.RAST.CDS.3161, ERR2230135.contigs.RAST.CDS.2857, ERR2230135.contigs.RAST.CDS.1163, ERR2230135.contigs.RAST.CDS.2940